Path2Models BMID000000141794: Terpenoid backbone biosynthesis
Organism: Halanaerobium sp. (strain sapolanicus)
16 reactions and 18 genes.
The model assigns no subsystems; reactions are grouped by the KEGG pathway of their KEGG reaction, so a group may be only a fragment of its pathway. Arrows are two-way because the pipeline did not curate directions.

- H(+) + pyruvate + D-glyceraldehyde 3-phosphate ⇌ CO(2) + 1-deoxy-D-xylulose 5-phosphate(2-) in the intracellular. 1-Deoxy-D-xylulose-5-phosphate pyruvate-lyase (carboxylating) (EC 2.2.1.7), encoded by Halsa_1389 or MetaCyc_GHYV_1409_MONOMER.
- H(+) + NADPH + 1-deoxy-D-xylulose 5-phosphate(2-) ⇌ 2-C-methyl-D-erythritol 4-phosphate(2-) + NADP(+) in the intracellular. 1-Deoxy-D-xylulose-5-phosphate isomeroreductase (EC 1.1.1.267), no gene assigned.
- H(+) + diphosphate(3-) + 4-CDP-2-C-methyl-D-erythritol(2-) ⇌ H(+) + 2-C-methyl-D-erythritol 4-phosphate(2-) + CTP(3-) in the intracellular. CTP: 2-C-Methyl-D-erythritol 4-phosphate cytidylyltransferase (EC 2.7.7.60), encoded by Halsa_1945 or MetaCyc_GHYV_1988_MONOMER.
- Dimethylallyl diphosphate + H2O + NADP(+) ⇌ H(+) + NADPH + 1-hydroxy-2-methyl-2-(E)-butenyl 4-diphosphate in the intracellular. dimethyallyl diphosphate:NADP+ oxidoreductase (EC 1.17.1.2), encoded by Halsa_1544 or MetaCyc_GHYV_1577_MONOMER.
- H(+) + 2-C-methyl-D-erythritol 2,4-cyclic diphosphate(2-) + 2 reduced ferredoxin ⇌ 2 oxidized ferredoxin + H2O + 1-hydroxy-2-methyl-2-(E)-butenyl 4-diphosphate in the intracellular. (E)-4-hydroxy-3-methylbut-2-en-1-yl-diphosphate:oxidized ferredoxin oxidoreductase (hydrating) (EC 1.17.7.1), encoded by Halsa_1335 or MetaCyc_GHYV_1355_MONOMER.
- Dimethylallyl diphosphate + H2O + NAD(+) ⇌ H(+) + NADH(2-) + 1-hydroxy-2-methyl-2-(E)-butenyl 4-diphosphate in the intracellular. R08210 (EC 1.17.1.2), encoded by Halsa_1544.
- H2O + NADP(+) + Isopentenyl diphosphate ⇌ H(+) + NADPH + 1-hydroxy-2-methyl-2-(E)-butenyl 4-diphosphate in the intracellular. isopentenyl-diphosphate:NAD(P)+ oxidoreductase (EC 1.17.1.2), encoded by Halsa_1544 or MetaCyc_GHYV_1577_MONOMER.
- H2O + NAD(+) + Isopentenyl diphosphate ⇌ H(+) + NADH(2-) + 1-hydroxy-2-methyl-2-(E)-butenyl 4-diphosphate in the intracellular. isopentenyl-diphosphate:NAD+ oxidoreductase (EC 1.17.1.2), encoded by Halsa_1544.
- H(+) + 4-CDP-2-C-methyl-D-erythritol 2-phosphate + ADP ⇌ 4-CDP-2-C-methyl-D-erythritol(2-) + ATP in the intracellular. ATP:4-(Cytidine 5'-diphospho)-2-C-methyl-D-erythritol 2-phosphotransferase (EC 2.7.1.148), encoded by Halsa_2003 or MetaCyc_GHYV_2068_MONOMER.
- 4-CDP-2-C-methyl-D-erythritol 2-phosphate ⇌ 2-C-methyl-D-erythritol 2,4-cyclic diphosphate(2-) + CMP in the intracellular. 2-Phospho-4-(cytidine 5'-diphospho)-2-C-methyl-D-erythritol CMP-lyase (cyclizing) (EC 4.6.1.12), encoded by Halsa_1944 or MetaCyc_GHYV_1987_MONOMER.
- Dimethylallyl diphosphate ⇌ Isopentenyl diphosphate in the intracellular. Isopentenyl-diphosphate delta3-delta2-isomerase (EC 5.3.3.2), no gene assigned.
- Dimethylallyl diphosphate + Isopentenyl diphosphate ⇌ Geranyl diphosphate + diphosphate(3-) in the intracellular. GPPSYN-RXN (EC 2.5.1.1, 2.5.1.10, 2.5.1.29), encoded by Halsa_1391.
- Geranyl diphosphate + Isopentenyl diphosphate ⇌ diphosphate(3-) + Farnesyl diphosphate in the intracellular. Geranyl-diphosphate:isopentenyl-diphosphate geranyltrans-transferase (EC 2.5.1.1, 2.5.1.10, 2.5.1.29), encoded by Halsa_1391.
- Farnesyl diphosphate + 8 Isopentenyl diphosphate ⇌ 8 diphosphate(3-) + Undecaprenyl diphosphate in the intracellular. (2E,6E)-farnesyl-diphosphate:isopentenyl-diphosphate cistransferase (adding 8 isopentenyl units) (EC 2.5.1.31), encoded by Halsa_1339 or MetaCyc_GHYV_1359_MONOMER.
- Farnesyl diphosphate + Isopentenyl diphosphate ⇌ diphosphate(3-) + Geranylgeranyl diphosphate in the intracellular. trans,trans-Farnesyl-diphosphate:isopentenyl-diphosphate farnesyltranstransferase (EC 2.5.1.29), encoded by Halsa_1391.
- Farnesyl diphosphate + 4 Isopentenyl diphosphate ⇌ 4 diphosphate(3-) + all-trans-Heptaprenyl diphosphate in the intracellular. (2E,6E)-farnesyl-diphosphate:isopentenyl-diphosphate farnesyltranstransferase (adding 4 isopentenyl units) (EC 2.5.1.30), encoded by Halsa_0888 or Halsa_1123 or MetaCyc_GHYV_1136_MONOMER.